Toluene degradation - Burkholderia mallei NCTC 10229
KEGG pathway bml00623
Organism: Burkholderia mallei NCTC 10229 (Prokaryotes > Bacteria > Betaproteobacteria > Burkholderia)
Derived from the reference map by orthology, which does not show that the pathway is active here.
Class: Metabolism > Xenobiotics biodegradation and metabolism

[Reactions]
  Benzaldehyde => Benzoate. Benzaldehyde + NAD+ + H2O <=> Benzoate + NADH + H+ (R01419, EC 1.2.1.28). Catalysed by benzaldehyde dehydrogenase (NAD): BMA10229_A2481.
  3-Hydroxybenzaldehyde => 3-Hydroxybenzoate. 3-Hydroxybenzaldehyde + NAD+ + H2O <=> 3-Hydroxybenzoate + NADH + H+ (R07667, EC 1.2.1.28). Catalysed by benzaldehyde dehydrogenase (NAD): BMA10229_A2481.
  4-Hydroxybenzaldehyde => 4-Hydroxybenzoate. 4-Hydroxybenzaldehyde + NAD+ + H2O <=> 4-Hydroxybenzoate + NADH + H+ (R01293, EC 1.2.1.28). Catalysed by benzaldehyde dehydrogenase (NAD): BMA10229_A2481.
  4-Methylcatechol => 3-Methyl-cis,cis-hexadienedioate. 4-Methylcatechol + Oxygen <=> 3-Methyl-cis,cis-hexadienedioate (R05299, EC 1.13.11.1). Catalysed by catechol 1,2-dioxygenase: catA (BMA10229_1570).
  3-Methyl-cis,cis-hexadienedioate => 4-Methylmuconolactone. 4-Methylmuconolactone <=> 3-Methyl-cis,cis-hexadienedioate (R05300, EC 5.5.1.1). Catalysed by muconate cycloisomerase: catB (BMA10229_1571).
  3-Methyl-cis,cis-hexadienedioate <=> 3-Methylmuconolactone (R09229, EC 5.5.1.1). Catalysed by muconate cycloisomerase: catB.
  3-Chloro-2-methyldienelactone => 3-Chloro-2-methylmaleylacetate. 3-Chloro-2-methyldienelactone + H2O <=> 3-Chloro-2-methylmaleylacetate (R09220, EC 3.1.1.45). Catalysed by carboxymethylenebutenolidase: BMA10229_A1705, BMA10229_1699.
  2-Chloro-5-methyl-cis-dienelactone => 2-Chloro-5-methylmaleylacetate. 2-Chloro-5-methyl-cis-dienelactone + H2O <=> 2-Chloro-5-methylmaleylacetate (R09222, EC 3.1.1.45). Catalysed by carboxymethylenebutenolidase: BMA10229_A1705, BMA10229_1699.
